Amino sugar and nucleotide sugar metabolism in Escherichia coli (strain SMS-3-5 / SECEC)
Subsystem of Path2Models BMID000000140355, a genome-scale metabolic model of Escherichia coli (strain SMS-3-5 / SECEC). It holds 50 reactions and 78 genes.
The model assigns no subsystems; reactions are grouped by the KEGG pathway of their KEGG reaction, so a group may be only a fragment of its pathway. Arrows are two-way because the pipeline did not curate directions.

1. GDP-L-fucose:NADP+ 4-oxidoreductase (3,5-epimerizing) (MNXR2597_i), EC 1.1.1.271
   H(+) + GDP-4-dehydro-6-deoxy-alpha-D-mannose(2-) + NADPH ⇌ GDP-beta-L-fucose(2-) + NADP(+)  (intracellular)
   Genes: EcSMS35_1010 or MetaCyc_GHHB_1008_MONOMER

2. UDP-N-acetylmuramate:NADP+ oxidoreductase (MNXR55988_i), EC 1.1.1.158
   H(+) + UDP-N-acetyl-3-O-(1-carboxylatovinyl)-alpha-D-glucosamine + NADPH ⇌ NADP(+) + UDP-N-acetyl-alpha-D-muramate  (intracellular)
   Genes: EcSMS35_4420 or MetaCyc_GHHB_4413_MONOMER

3. UDP-N-acetylmuramate:NADP+ oxidoreductase (MNXR56251_i), EC 1.1.1.158
   H(+) + NADH(2-) + UDP-N-acetyl-3-O-(1-carboxylatovinyl)-alpha-D-glucosamine ⇌ UDP-N-acetyl-alpha-D-muramate + NAD(+)  (intracellular)
   Genes: EcSMS35_4420

4. UDP-glucose:NAD+ 6-oxidoreductase (MNXR24865_i), EC 1.1.1.22
   H2O + UDP-D-glucose(2-) + 2 NAD(+) ⇌ 3 H(+) + 2 NADH(2-) + UDP-alpha-D-glucuronate(3-)  (intracellular)
   Genes: EcSMS35_1032 or MetaCyc_GHHB_1030_MONOMER

5. UDP-N-acetyl-D-mannosamine:NAD+ 1-oxidoreductase (MNXR55975_i), EC 1.1.1.336
   H2O + 2 NAD(+) + UDP-N-acetyl-alpha-D-mannosamine ⇌ 3 H(+) + 2 NADH(2-) + UDP-N-acetyl-alpha-D-mannosaminouronate  (intracellular)
   Genes: EcSMS35_4151

6. R07658 (MNXR5228_i), EC 1.1.1.305
   NAD(+) + UDP-alpha-D-glucuronate(3-) ⇌ NADH(2-) + CO(2) + UDP-beta-L-threo-pentopyranos-4-ulose(2-)  (intracellular)
   Genes: EcSMS35_2409 or MetaCyc_GHHB_2407_MONOMER

7. R07659 (MNXR32552_i), EC 2.6.1.87
   UDP-4-amino-4-deoxy-beta-L-arabinose + 2-oxoglutarate ⇌ UDP-beta-L-threo-pentopyranos-4-ulose(2-) + L-glutamate  (intracellular)
   Genes: EcSMS35_2407 or MetaCyc_GHHB_2405_MONOMER

8. L-glutamine:D-fructose-6-phosphate isomerase (deaminating) (MNXR37162_i), EC 2.6.1.16
   L-glutamine zwitterion + beta-D-fructofuranose 6-phosphate(2-) ⇌ 2-ammonio-2-deoxy-D-glucopyranose 6-phosphate(1-) + L-glutamate  (intracellular)
   Genes: EcSMS35_4097 or EcSMS35_0698 or EcSMS35_2006 or MetaCyc_GHHB_4093_MONOMER

9. D-glucosamine-6-phosphate aminohydrolase (ketol isomerizing) (MNXR37125_i), EC 3.5.99.6
   H2O + 2-ammonio-2-deoxy-D-glucopyranose 6-phosphate(1-) ⇌ NH4(+) + beta-D-fructofuranose 6-phosphate(2-)  (intracellular)
   Genes: EcSMS35_0698 or EcSMS35_2006 or EcSMS35_4097 or MetaCyc_GHHB_696_MONOMER

10. alpha-D-Glucose 6-phosphate ketol-isomerase (MNXR35757_i), EC 5.3.1.9
   beta-D-fructofuranose 6-phosphate(2-) ⇌ alpha-D-glucose 6-phosphate(2-)  (intracellular)
   Genes: EcSMS35_4486 or MetaCyc_GHHB_4477_MONOMER

11. Protein-N(pai)-phosphohistidine:sugar N(pai)-phosphotransferase (MNXR15133_i), EC 2.7.1.69
   2 H(+) + alpha-D-glucose 6-phosphate(2-) + Protein histidine ⇌ D-glucopyranose + Protein N(pi)-phospho-L-histidine  (intracellular)
   Genes: EcSMS35_1578 or EcSMS35_2026 or EcSMS35_2572 or EcSMS35_2961

12. Protein-N(pai)-phosphohistidine:sugar N(pai)-phosphotransferase (MNXR15097_i), EC 2.7.1.69
   2 H(+) + D-mannopyranose 6-phosphate(2-) + Protein histidine ⇌ D-mannopyranose + Protein N(pi)-phospho-L-histidine  (intracellular)
   Genes: EcSMS35_1369 or EcSMS35_1370 or EcSMS35_1371

13. Protein-N(pai)-phosphohistidine:sugar N(pai)-phosphotransferase (MNXR18215_i), EC 2.7.1.69
   2 H(+) + N-acetyl-beta-muramate 6-phosphate + Protein histidine ⇌ N-acetylmuramate + Protein N(pi)-phospho-L-histidine  (intracellular)
   Genes: EcSMS35_2572 or EcSMS35_2584

14. Protein-N(pai)-phosphohistidine:sugar N(pai)-phosphotransferase (MNXR15961_i), EC 2.7.1.69
   2 H(+) + N-acetyl-D-glucosamine 6-phosphate + Protein histidine ⇌ N-acetyl-D-glucosamine + Protein N(pi)-phospho-L-histidine  (intracellular)
   Genes: EcSMS35_0701

15. D-Mannitol:NAD+ 2-oxidoreductase (MNXR376_i), EC 2.7.1.59
   H(+) + N-acetyl-D-glucosamine 6-phosphate + ADP ⇌ N-acetyl-D-glucosamine + ATP  (intracellular)
   Genes: EcSMS35_2007

16. chitobiose N-acetylglucosaminohydrolase (MNXR5635_i), EC 3.2.1.52
   N,N'-diacetylchitobiose + H2O ⇌ 2 N-acetyl-D-glucosamine  (intracellular)
   Genes: EcSMS35_2019 or MetaCyc_GHHB_2017_MONOMER

17. ATP:D-mannose 6-phosphotransferase (MNXR2949_i), EC 2.7.1.1, 2.7.1.7
   H(+) + D-mannopyranose 6-phosphate(2-) + ADP ⇌ D-mannopyranose + ATP  (intracellular)
   Genes: EcSMS35_1369 or EcSMS35_1370 or EcSMS35_1371

18. alpha-D-Glucose 1-phosphate 1,6-phosphomutase (MNXR34277_i), EC 5.4.2.10, 5.4.2.2, 5.4.2.5, 5.4.2.6, 5.4.2.8
   alpha-D-glucose 6-phosphate(2-) ⇌ alpha-D-glucose 1-phosphate(2-)  (intracellular)
   Genes: EcSMS35_0710 or MetaCyc_GHHB_708_MONOMER

19. UTP:alpha-D-glucose-1-phosphate uridylyltransferase (MNXR37123_i), EC 2.7.7.9
   H(+) + diphosphate(3-) + UDP-D-glucose(2-) ⇌ H(+) + UTP (3-) + alpha-D-glucose 1-phosphate(2-)  (intracellular)
   Genes: EcSMS35_1021 or EcSMS35_1905 or MetaCyc_GHHB_1019_MONOMER or MetaCyc_GHHB_1903_MONOMER

20. UDP-glucose:alpha-D-galactose-1-phosphate uridylyltransferase (MNXR56013_i), EC 2.7.7.12
   alpha-D-galactose 1-phosphate(2-) + UDP-D-glucose(2-) ⇌ alpha-D-glucose 1-phosphate(2-) + UDP-alpha-D-galactose  (intracellular)
   Genes: EcSMS35_0781 or MetaCyc_GHHB_779_MONOMER

21. ATP:alpha-D-glucose-1-phosphate adenylyltransferase (MNXR33815_i), EC 2.7.7.27
   H(+) + ATP + alpha-D-glucose 1-phosphate(2-) ⇌ diphosphate(3-) + ADP-D-glucose  (intracellular)
   Genes: EcSMS35_3712 or MetaCyc_GHHB_3708_MONOMER

22. GTP:alpha-D-mannose-1-phosphate guanylyltransferase (MNXR3412_i), EC 2.7.7.13
   H(+) + GTP + alpha-D-mannose 1-phosphate(2-) ⇌ diphosphate(3-) + GDP-alpha-D-mannose  (intracellular)
   Genes: EcSMS35_1013 or MetaCyc_GHHB_1011_MONOMER

23. GDP-mannose 4,6-hydro-lyase (GDP-4-dehydro-6-deoxy-D-mannose-forming) (MNXR2783_i), EC 4.2.1.47
   H2O + GDP-4-dehydro-6-deoxy-alpha-D-mannose(2-) ⇌ GDP-alpha-D-mannose  (intracellular)
   Genes: EcSMS35_1009 or MetaCyc_GHHB_1007_MONOMER

24. GDP:D-mannose-1-phosphate guanylyltransferase (MNXR55693_i), EC 2.7.7.22
   H(+) + GDP-alpha-D-mannose + phosphate ⇌ H(+) + GDP(2-) + alpha-D-mannose 1-phosphate(2-)  (intracellular)
   Genes: EcSMS35_1013 or MetaCyc_GHHB_1011_MONOMER

25. D-mannose 6-phosphate 1,6-phosphomutase (MNXR4351_i), EC 5.4.2.8
   alpha-D-mannose 1-phosphate(2-) ⇌ D-mannopyranose 6-phosphate(2-)  (intracellular)
   Genes: EcSMS35_1014 or MetaCyc_GHHB_1012_MONOMER

26. D-mannose-6-phosphate aldose-ketose-isomerase (MNXR35641_i), EC 5.3.1.8
   beta-D-fructofuranose 6-phosphate(2-) ⇌ D-mannopyranose 6-phosphate(2-)  (intracellular)
   Genes: EcSMS35_1586 or MetaCyc_GHHB_1584_MONOMER

27. UTP:N-acetyl-alpha-D-glucosamine-1-phosphate uridylyltransferase (MNXR5200_i), EC 2.7.7.23
   H(+) + diphosphate(3-) + UDP-N-acetyl-alpha-D-glucosamine(2-) ⇌ H(+) + UTP (3-) + N-acetyl-alpha-D-glucosamine 1-phosphate(2-)  (intracellular)
   Genes: EcSMS35_4098 or MetaCyc_GHHB_4094_MONOMER

28. Acetyl-CoA:D-glucosamine-1-phosphate N-acetyltransferase (MNXR2417_i), EC 2.3.1.157
   H(+) + CoA + N-acetyl-alpha-D-glucosamine 1-phosphate(2-) ⇌ acetyl-CoA(4-) + alpha-D-glucosamine 1-phosphate(1-)  (intracellular)
   Genes: EcSMS35_4098 or MetaCyc_GHHB_4094_MONOMER

29. acetyl-CoA:D-glucosamine-6-phosphate N-acetyltransferase (MNXR375_i), EC 2.3.1.4
   H(+) + CoA + N-acetyl-D-glucosamine 6-phosphate ⇌ acetyl-CoA(4-) + 2-ammonio-2-deoxy-D-glucopyranose 6-phosphate(1-)  (intracellular)
   Genes: EcSMS35_0697

30. N-Acetyl-D-glucosamine-6-phosphate amidohydrolase (MNXR542_i), EC 3.5.1.25
   H2O + N-acetyl-D-glucosamine 6-phosphate ⇌ acetate + 2-ammonio-2-deoxy-D-glucopyranose 6-phosphate(1-)  (intracellular)
   Genes: EcSMS35_0697 or MetaCyc_GHHB_695_MONOMER or MetaCyc_GHHB_3431_MONOMER

31. D-Glucosamine 1-phosphate 1,6-phosphomutase (MNXR4183_i), EC 5.4.2.10, 5.4.2.2
   alpha-D-glucosamine 1-phosphate(1-) ⇌ 2-ammonio-2-deoxy-D-glucopyranose 6-phosphate(1-)  (intracellular)
   Genes: EcSMS35_3472 or MetaCyc_GHHB_3469_MONOMER

32. UTP:alpha-D-galactose-1-phosphate uridylyltransferase (MNXR55540_i), EC 2.7.7.10
   H(+) + diphosphate(3-) + UDP-alpha-D-galactose ⇌ H(+) + UTP (3-) + alpha-D-galactose 1-phosphate(2-)  (intracellular)
   Genes: EcSMS35_0781 or MetaCyc_GHHB_779_MONOMER

33. ATP:D-galactose 1-phosphotransferase (MNXR32659_i), EC 2.7.1.6
   H(+) + alpha-D-galactose 1-phosphate(2-) + ADP ⇌ ATP + D-galactopyranose  (intracellular)
   Genes: EcSMS35_0780

34. CTP:N-acetylneuraminate cytidylyltransferase (MNXR1223_i), EC 2.7.7.43
   H(+) + diphosphate(3-) + CMP-N-acetyl-beta-neuraminate ⇌ N-acetylneuraminate + CTP(3-)  (intracellular)
   Genes: EcSMS35_3231

35. phosphoenolpyruvate:N-acetyl-D-mannosamine C-(1-carboxyvinyl)transferase (phosphate-hydrolysing, 2-carboxy-2-oxoethyl-forming) (MNXR59284_i), EC 2.5.1.56, 4.1.3.19
   H2O + N-acetyl-alpha-D-mannosamine + phosphoenolpyruvate ⇌ N-acetylneuraminate + phosphate  (intracellular)
   Genes: EcSMS35_3232

36. D-Mannitol:NAD+ 2-oxidoreductase (MNXR54958_i), EC 4.1.3.3
   pyruvate + N-acetyl-alpha-D-mannosamine ⇌ N-acetylneuraminate  (intracellular)
   Genes: EcSMS35_3520

37. CTP:N-glycoloylneuraminate cytidylyltransferase (MNXR15600_i), EC 2.7.7.43
   H(+) + diphosphate(3-) + CMP-N-glycoloyl-beta-neuraminate(2-) ⇌ N-glycoloylneuraminate + CTP(3-)  (intracellular)
   Genes: EcSMS35_3231

38. UDP-glucose 4-epimerase (MNXR55998_i), EC 5.1.3.2
   UDP-D-glucose(2-) ⇌ UDP-alpha-D-galactose  (intracellular)
   Genes: EcSMS35_0782 or MetaCyc_GHHB_780_MONOMER

39. ATP:alpha-D-glucose 6-phosphotransferase (MNXR14890_i), EC 2.7.1.1, 2.7.1.2
   H(+) + alpha-D-glucose 6-phosphate(2-) + ADP ⇌ ATP + alpha-D-glucose  (intracellular)
   Genes: EcSMS35_2540

40. Polyphosphate:D-glucose 6-phosphotransferase (MNXR14977_i), EC 2.7.1.63
   an oligophosphate + alpha-D-glucose ⇌ an oligophosphate + alpha-D-glucose 6-phosphate(2-)  (intracellular)
   Genes: EcSMS35_2540

41. ATP:D-fructose 6-phosphotransferase (MNXR35952_i), EC 2.7.1.1, 2.7.1.4
   H(+) + ADP + beta-D-fructofuranose 6-phosphate(2-) ⇌ beta-D-fructofuranose + ATP  (intracellular)
   Genes: EcSMS35_0424 or EcSMS35_2905 or EcSMS35_3992 or MetaCyc_GHHB_2901_MONOMER

42. UDP-N-acetyl-D-glucosamine 2-epimerase (MNXR55977_i), EC 3.2.1.-, 3.2.1.183, 5.1.3.14
   H2O + UDP-N-acetyl-alpha-D-glucosamine(2-) ⇌ H(+) + UDP + N-acetyl-alpha-D-mannosamine  (intracellular)
   Genes: EcSMS35_3230 or EcSMS35_4150

43. ATP:N-acyl-D-mannosamine 6-phosphotransferase (MNXR55039_i), EC 2.7.1.59, 2.7.1.60
   H(+) + N-acetyl-D-mannosamine-6-phosphate + ADP ⇌ ATP + N-acetyl-alpha-D-mannosamine  (intracellular)
   Genes: EcSMS35_3517

44. R07660 (MNXR5267_i), EC 2.1.2.13
   H(+) + UDP-4-deoxy-4-formamido-beta-L-arabinose + (6S)-5,6,7,8-tetrahydrofolate ⇌ UDP-4-amino-4-deoxy-beta-L-arabinose + 10-formyltetrahydrofolate(2-)  (intracellular)
   Genes: EcSMS35_2409 or MetaCyc_GHHB_2407_MONOMER

45. UDP-4-deoxy-4-formamido-L-arabinose:undecaprenyl-phosphate 4-deoxy-4-formamido-L-arabinosyltransferase (MNXR57352_i), EC 2.4.2.-, 2.7.8.30, 2.7.8.-
   UDP-4-deoxy-4-formamido-beta-L-arabinose + ditrans,octacis-undecaprenyl phosphate ⇌ 4-deoxy-4-formamido-alpha-L-arabinopyranosyl di-trans,octa-cis-undecaprenyl phosphate + UDP  (intracellular)
   Genes: EcSMS35_2408

46. UDP-N-acetyl-D-glucosamine 2-epimerase (MNXR55976_i), EC 5.1.3.14
   UDP-N-acetyl-alpha-D-glucosamine(2-) ⇌ UDP-N-acetyl-alpha-D-mannosamine  (intracellular)
   Genes: EcSMS35_3230 or EcSMS35_4150 or MetaCyc_GHHB_3227_MONOMER or MetaCyc_GHHB_4145_MONOMER

47. Phosphoenolpyruvate:UDP-N-acetyl-D-glucosamine 1-carboxyvinyl-transferase (MNXR55980_i), EC 2.5.1.7
   UDP-N-acetyl-alpha-D-glucosamine(2-) + phosphoenolpyruvate ⇌ UDP-N-acetyl-3-O-(1-carboxylatovinyl)-alpha-D-glucosamine + phosphate  (intracellular)
   Genes: EcSMS35_3485 or MetaCyc_GHHB_3482_MONOMER

48. N-Acetyl-D-glucosamine 6-phosphate 2-epimerase (MNXR55038_i), EC 5.1.3.9
   N-acetyl-D-glucosamine 6-phosphate ⇌ N-acetyl-D-mannosamine-6-phosphate  (intracellular)
   Genes: EcSMS35_3518 or MetaCyc_GHHB_3515_MONOMER

49. phosphoenolpyruvate:N-acetyl-D-mannosamine-6-phosphate C-(1-carboxyvinyl)transferase (phosphate-hydrolysing, 2-carboxy-2-oxoethyl-forming) (MNXR54955_i), EC 2.5.1.56, 2.5.1.57
   N-acetyl-D-mannosamine-6-phosphate + H2O + phosphoenolpyruvate ⇌ N-acetylneuraminate-9-phosphate + phosphate  (intracellular)
   Genes: EcSMS35_3232

50. N-acetylmuramate 6-phosphate hydro-lyase (N-acetyl-D-glucosamine 6-phosphate forming) (MNXR393_i), EC 4.2.1.126
   (R)-lactate + N-acetyl-D-glucosamine 6-phosphate ⇌ N-acetyl-beta-muramate 6-phosphate + H2O  (intracellular)
   Genes: EcSMS35_2583 or MetaCyc_GHHB_2581_MONOMER